A KEGG organism pathway
Organism: Acetobacter oryzoeni (Prokaryotes > Bacteria > Alphaproteobacteria > Acetobacter)
Derived from the reference map by orthology, which does not show that the pathway is active here.

[Reaction sequence 1]
1) ADP => dADP. dADP + Thioredoxin disulfide + H2O <=> Thioredoxin + ADP (R02017, EC 1.17.4.1). Catalysed by ribonucleoside-diphosphate reductase alpha chain: EOV40_001210, EOV40_004860; ribonucleoside-diphosphate reductase beta chain: EOV40_004865.
2) dADP <=> dATP. ATP + dADP <=> ADP + dATP (R01137, EC 2.7.4.6). Catalysed by nucleoside-diphosphate kinase: EOV40_009165.
3) New starting compound: GDP => dGDP. dGDP + Thioredoxin disulfide + H2O <=> GDP + Thioredoxin (R02019, EC 1.17.4.1). Catalysed by ribonucleoside-diphosphate reductase alpha chain: EOV40_001210, EOV40_004860; ribonucleoside-diphosphate reductase beta chain: EOV40_004865.
4) dGDP <=> dGTP. ATP + dGDP <=> ADP + dGTP (R01857, EC 2.7.4.6). Catalysed by nucleoside-diphosphate kinase: EOV40_009165.
5) New starting compound: CDP => dCDP. dCDP + Thioredoxin disulfide + H2O <=> Thioredoxin + CDP (R02024, EC 1.17.4.1). Catalysed by ribonucleoside-diphosphate reductase alpha chain: EOV40_001210, EOV40_004860; ribonucleoside-diphosphate reductase beta chain: EOV40_004865.
6) dCDP <=> dCTP. ATP + dCDP <=> ADP + dCTP (R02326, EC 2.7.4.6). Catalysed by nucleoside-diphosphate kinase: EOV40_009165.
7) New starting compound: UDP <=> dUDP. dUDP + Thioredoxin disulfide + H2O <=> Thioredoxin + UDP (R02018, EC 1.17.4.1). Catalysed by ribonucleoside-diphosphate reductase alpha chain: EOV40_001210, EOV40_004860; ribonucleoside-diphosphate reductase beta chain: EOV40_004865.
8) dUDP <=> dUTP. ATP + dUDP <=> ADP + dUTP (R02331, EC 2.7.4.6). Catalysed by nucleoside-diphosphate kinase: EOV40_009165.

[Reaction sequence 2]
1) UDP <=> dUDP. Reaction R02018 (EOV40_001210, EOV40_004860, EOV40_004865), as in step 7 of reaction sequence 1.
2) dUDP <=> dUTP. Reaction R02331 (EOV40_009165), as in step 8 of reaction sequence 1.
3) dUTP => dUMP. dUTP + H2O <=> dUMP + Diphosphate (R02100, EC 3.6.1.23). Catalysed by dUTP diphosphatase: EOV40_005735.
4) dUMP => dTMP. 5,10-Methylenetetrahydrofolate + dUMP + NADPH + H+ <=> Tetrahydrofolate + dTMP + NADP+ (R06613, EC 2.1.1.148). Catalysed by thymidylate synthase (FAD): EOV40_012095.
5) dTMP => dTDP. ATP + dTMP <=> ADP + dTDP (R02094, EC 2.7.4.9). Catalysed by dTMP kinase: tmk (EOV40_005285).
6) dTDP <=> dTTP. ATP + dTDP <=> ADP + dTTP (R02093, EC 2.7.4.6). Catalysed by nucleoside-diphosphate kinase: EOV40_009165.

[Reaction sequence 3]
1) IMP => Xanthosine 5'-phosphate. IMP + NAD+ + H2O <=> Xanthosine 5'-phosphate + NADH + H+ (R01130, EC 1.1.1.205). Catalysed by IMP dehydrogenase: guaB (EOV40_006995).
2) Xanthosine 5'-phosphate => GMP. ATP + Xanthosine 5'-phosphate + Ammonia <=> AMP + Diphosphate + GMP (R01230, EC 6.3.5.2). Catalysed by GMP synthase (glutamine-hydrolysing): guaA (EOV40_010785). Alternatively: ATP + Xanthosine 5'-phosphate + L-Glutamine + H2O <=> AMP + Diphosphate + GMP + L-Glutamate (R01231, EC 6.3.5.2). Catalysed by GMP synthase (glutamine-hydrolysing): guaA.
3) GMP <=> GDP. ATP + GMP <=> ADP + GDP (R00332, EC 2.7.4.8). Catalysed by guanylate kinase: EOV40_003215.
4) GDP <=> GTP. ATP + GDP <=> ADP + GTP (R00330, EC 2.7.4.6). Catalysed by nucleoside-diphosphate kinase: EOV40_009165.

[Reaction sequence 4]
1) UMP <=> UDP. ATP + UMP <=> ADP + UDP (R00158, EC 2.7.4.22). Catalysed by uridylate kinase: EOV40_003020.
2) UDP <=> UTP. ATP + UDP <=> ADP + UTP (R00156, EC 2.7.4.6). Catalysed by nucleoside-diphosphate kinase: EOV40_009165.
3) UTP => CTP. ATP + UTP + Ammonia <=> ADP + Orthophosphate + CTP (R00571, EC 6.3.4.2). Catalysed by CTP synthase: EOV40_005685. Alternatively: ATP + UTP + L-Glutamine + H2O <=> ADP + Orthophosphate + CTP + L-Glutamate (R00573, EC 6.3.4.2). Catalysed by CTP synthase: EOV40_005685.
4) CTP <=> CDP. ATP + CDP <=> ADP + CTP (R00570, EC 2.7.4.6). Catalysed by nucleoside-diphosphate kinase: EOV40_009165.

[Reaction sequence 5]
1) IMP => N6-(1,2-Dicarboxyethyl)-AMP. GTP + IMP + L-Aspartate <=> GDP + Orthophosphate + N6-(1,2-Dicarboxyethyl)-AMP (R01135, EC 6.3.4.4). Catalysed by adenylosuccinate synthase: EOV40_001605.
2) N6-(1,2-Dicarboxyethyl)-AMP => AMP. N6-(1,2-Dicarboxyethyl)-AMP <=> Fumarate + AMP (R01083, EC 4.3.2.2). Catalysed by adenylosuccinate lyase: EOV40_005585.
3) AMP <=> ADP. ATP + AMP <=> 2 ADP (R00127, EC 2.7.4.3). Catalysed by adenylate kinase: EOV40_004315.
4) ADP <=> ATP. ATP + NDP <=> ADP + Nucleoside triphosphate (R00331, EC 2.7.4.6). Catalysed by nucleoside-diphosphate kinase: EOV40_009165.

[Reaction sequence 6 (genes listed for only part of it)]
1) GMP => Guanosine. Reaction R01227. No gene is listed for this step.
2) Guanosine <=> Guanine. Guanosine + Orthophosphate <=> Guanine + alpha-D-Ribose 1-phosphate (R02147, EC 2.4.2.1). Catalysed by purine-nucleoside/S-methyl-5'-thioadenosine phosphorylase / adenosine deaminase: pgeF (EOV40_010835).
3) Guanine => Xanthine. Guanine + H2O <=> Xanthine + Ammonia (R01676, EC 3.5.4.3). Catalysed by guanine deaminase: guaD (EOV40_006030).
4) Xanthine => Urate. Xanthine + NAD+ + H2O <=> Urate + NADH + H+ (R02103, EC 1.17.1.4). Catalysed by xanthine dehydrogenase small subunit: xdhA (EOV40_005995), EOV40_007280; xanthine dehydrogenase large subunit: xdhB (EOV40_005990).

[Further reactions]
Adenosine => Inosine. Adenosine + H2O <=> Inosine + Ammonia (R01560, EC 3.5.4.4). Catalysed by purine-nucleoside/S-methyl-5'-thioadenosine phosphorylase / adenosine deaminase: pgeF.
Inosine <=> Hypoxanthine. Inosine + Orthophosphate <=> Hypoxanthine + alpha-D-Ribose 1-phosphate (R01863, EC 2.4.2.1). Catalysed by purine-nucleoside/S-methyl-5'-thioadenosine phosphorylase / adenosine deaminase: pgeF.
Hypoxanthine => Xanthine. Hypoxanthine + NAD+ + H2O <=> Xanthine + NADH + H+ (R01768, EC 1.17.1.4). Catalysed by xanthine dehydrogenase small subunit: xdhA, EOV40_007280; xanthine dehydrogenase large subunit: xdhB.
Adenine <=> AMP. AMP + Diphosphate <=> Adenine + 5-Phospho-alpha-D-ribose 1-diphosphate (R00190, EC 2.4.2.7). Catalysed by adenine phosphoribosyltransferase: EOV40_000635.
dGTP => Deoxyguanosine. dGTP + H2O <=> Deoxyguanosine + Triphosphate (R01856, EC 3.1.5.1). Catalysed by dGTPase: EOV40_010165, dgt (EOV40_011590).
Guanine => GMP. GMP + Diphosphate <=> Guanine + 5-Phospho-alpha-D-ribose 1-diphosphate (R01229, EC 2.4.2.22). Catalysed by xanthine phosphoribosyltransferase: EOV40_008345.
dGMP <=> dGDP. ATP + dGMP <=> ADP + dGDP (R02090, EC 2.7.4.8). Catalysed by guanylate kinase: EOV40_003215.
Uracil => UMP. UMP + Diphosphate <=> Uracil + 5-Phospho-alpha-D-ribose 1-diphosphate (R00966, EC 2.4.2.9). Catalysed by uracil phosphoribosyltransferase: EOV40_008355.
CMP <=> CDP. ATP + CMP <=> ADP + CDP (R00512, EC 2.7.4.25). Catalysed by CMP/dCMP kinase: EOV40_000515.
dUMP => dUDP. ATP + dUMP <=> ADP + dUDP (R02098, EC 2.7.4.9). Catalysed by dTMP kinase: tmk.
dCMP <=> dCDP. ATP + dCMP <=> ADP + dCDP (R01665, EC 2.7.4.25). Catalysed by CMP/dCMP kinase: EOV40_000515.
dCTP => dUTP. dCTP + H2O <=> dUTP + Ammonia (R02325, EC 3.5.4.13). Catalysed by dCTP deaminase: EOV40_001960.
dTTP => dTMP. dTTP + H2O <=> dTMP + Diphosphate (R11323, EC 3.6.1.9, 3.6.1.-). Catalysed by nucleoside triphosphate diphosphatase: mazG (EOV40_001685); nucleoside triphosphate pyrophosphatase: EOV40_000230, maf (EOV40_009315).
Adenosine <=> Adenine. Adenosine + Orthophosphate <=> Adenine + alpha-D-Ribose 1-phosphate (R01561, EC 2.4.2.1). Catalysed by purine-nucleoside/S-methyl-5'-thioadenosine phosphorylase / adenosine deaminase: pgeF.
Xanthine => Xanthosine 5'-phosphate. Xanthosine 5'-phosphate + Diphosphate <=> Xanthine + 5-Phospho-alpha-D-ribose 1-diphosphate (R02142, EC 2.4.2.22). Catalysed by xanthine phosphoribosyltransferase: EOV40_008345.
ATP => AMP. ATP + H2O <=> AMP + Diphosphate (R00087, EC 3.6.1.9). Catalysed by nucleoside triphosphate diphosphatase: mazG.
GTP => GMP. GTP + H2O <=> GMP + Diphosphate (R00426, EC 3.6.1.9). Catalysed by nucleoside triphosphate diphosphatase: mazG.
UTP => UMP. UTP + H2O <=> UMP + Diphosphate (R00662, EC 3.6.1.9, 3.6.1.-). Catalysed by nucleoside triphosphate diphosphatase: mazG; nucleoside triphosphate pyrophosphatase: EOV40_000230, maf.
CTP => CMP. CTP + H2O <=> CMP + Diphosphate (R00515, EC 3.6.1.9, 3.6.1.-). Catalysed by nucleoside triphosphate diphosphatase: mazG; nucleoside triphosphate pyrophosphatase: EOV40_000230, maf.
XTP => Xanthosine 5'-phosphate. XTP + H2O <=> Xanthosine 5'-phosphate + Diphosphate (R02720, EC 3.6.1.66). Catalysed by XTP/dITP diphosphohydrolase: rdgB (EOV40_000535).
dIDP <=> dITP. ATP + dIDP <=> ADP + dITP (R03530, EC 2.7.4.6). Catalysed by nucleoside-diphosphate kinase: EOV40_009165.
dITP => 2'-Deoxyinosine 5'-phosphate. dITP + H2O <=> 2'-Deoxyinosine 5'-phosphate + Diphosphate (R03531, EC 3.6.1.66). Catalysed by XTP/dITP diphosphohydrolase: rdgB.
IDP <=> ITP. ATP + IDP <=> ADP + ITP (R00722, EC 2.7.4.6). Catalysed by nucleoside-diphosphate kinase: EOV40_009165.
dAMP <=> dADP. ATP + dAMP <=> ADP + dADP (R01547, EC 2.7.4.3). Catalysed by adenylate kinase: EOV40_004315.

This pathway is Nucleotide metabolism - Acetobacter oryzoeni.
KEGG pathway aoy01232
Class: Pathway map

[Modules complete in this genome]
Adenine ribonucleotide biosynthesis, IMP => ADP,ATP (M00049)
Guanine ribonucleotide biosynthesis, IMP => GDP,GTP (M00050)
Pyrimidine ribonucleotide biosynthesis, UMP => UDP/UTP,CDP/CTP (M00052)
Deoxyribonucleotide biosynthesis, ADP/GDP/CDP/UDP => dATP/dGTP/dCTP/dUTP (M00053)
Pyrimidine deoxyribonucleotide biosynthesis, UDP => dTTP (M00938)
